Methionine and cysteine metabolism in Salmonella enterica subsp enterica serovar Enteritidis str SE10
Subsystem of AGORA2 Salmonella enterica subsp enterica serovar Enteritidis str SE10, a genome-scale metabolic model of Salmonella enterica subsp enterica serovar Enteritidis str SE10, version 2.01. It holds 29 reactions and 38 genes.

1. Methyltransferase (5MTHCYST), EC 2.1.1.-
   5 Methyltetrahydropteroyltri L glutamate + S-Adenosyl-L-homocysteine + H+ <-> S-Adenosyl-L-methionine + Tetrahydropteroyltri L glutamate  (cytosol)
   Genes: SEE10_RS38680 or WP_000154187.1
   MetaNetX MNXR29256

2. S-adenosyl-L-methionine:S-adenosyl-L-methionine 3-amino-3-carboxypropyltransferase (AMTH3A3CPT)
   3 S-Adenosyl-L-methionine <-> 3 5-Methylthioadenosine + 4 H+ + Nicotianamine  (cytosol)
   Genes: WP_001543196.1 or SEE10_RS37225

3. Adenosylhomocysteinase (AHC), EC 3.3.1.1
   S-Adenosyl-L-homocysteine + H2O <-> Adenosine + L-homocysteine  (cytosol)
   Genes: WP_001007166.1
   MetaNetX MNXR578

4. Cystathionine Beta-Synthase (CYSTS), EC 4.2.1.22
   L-homocysteine + L-serine -> L-cystathionine + H2O  (cytosol)
   Genes: 696865.3.2677_5.peg or 696865.3.3711_7.peg
   Rhea 10115; KEGG R01290; MetaNetX MNXR97019

5. cystathionine b-lyase (CYSTL), EC 4.4.1.8
   L-cystathionine + H2O -> L-homocysteine + Ammonium + Pyruvate  (cytosol)
   Genes: 696865.3.1346_18.peg
   MetaNetX MNXR93712

6. Methionine Synthase (METS), EC 2.1.1.13
   5-Methyltetrahydrofolate + L-homocysteine -> H+ + L-methionine + 5,6,7,8-Tetrahydrofolate  (cytosol)
   Genes: 696865.3.2065.peg
   Rhea 11175; KEGG R00946; MetaNetX MNXR101481

7. Methionine Adenosyltransferase (METAT), EC 2.5.1.6
   ATP + H2O + L-methionine -> S-Adenosyl-L-methionine + phosphate + Diphosphate  (cytosol)
   Genes: SEE10_RS30775
   Rhea 21083; KEGG R00177; MetaNetX MNXR101407

8. methionine g lyase (METGL), EC 4.4.1.11
   H2O + L-methionine -> 2-Oxobutanoate + Methanethiol + Ammonium  (cytosol)
   Genes: SEE10_RS43925
   MetaNetX MNXR83302

9. O-succinylhomoserine lyase (elimination), reversible (SHSL4r), EC 4.2.99.9
   H2O + O-Succinyl-L-homoserine <-> 2-Oxobutanoate + H+ + Ammonium + Succinate  (cytosol)
   Genes: WP_000197216.1 or SEE10_RS32435 or SEE10_RS40995
   MetaNetX MNXR84197

10. O-succinylhomoserine lyase reversible (SHSL1r), EC 4.2.99.9
   L-cysteine + O-Succinyl-L-homoserine <-> L-cystathionine + H+ + Succinate  (cytosol)
   Genes: WP_000197216.1 or SEE10_RS32435 or SEE10_RS40995
   MetaNetX MNXR15065

11. L-methionine methanethiol-lyase (METML)
   L-methionine <-> 2-Aminobut-2-enoate + Methanethiol  (cytosol)
   Genes: SEE10_RS43925

12. L-methionine-S-oxide reductase, reversible (METSOXR1r), EC 1.8.4.13, 1.8.4.14
   L-Methionine Sulfoxide + Reduced thioredoxin <-> H2O + L-methionine + Oxidized thioredoxin  (cytosol)
   Genes: SEE10_RS26645
   MetaNetX MNXR83306

13. cysteine synthase (Thiosulfate) (CYSS3r), EC 2.5.1.47
   O-Acetyl-L-serine + Reduced thioredoxin + thiosulfate(2-) <-> Acetate + L-cysteine + H+ + Sulfite + Oxidized thioredoxin  (cytosol)
   Genes: SEE10_RS37225 or WP_001543196.1
   MetaNetX MNXR82091

14. Cysteine Desulfhydrase (CYSDS), EC 4.4.1.1
   L-cysteine + H2O -> Hydrogen sulfide + Ammonium + Pyruvate  (cytosol)
   Genes: WP_000130274.1 or SEE10_RS31125
   MetaNetX MNXR82085

15. cysteine synthase (CYSS), EC 2.5.1.47
   O-Acetyl-L-serine + Hydrogen sulfide -> Acetate + L-cysteine + H+  (cytosol)
   Genes: 696865.3.2677_5.peg or 696865.3.3711_7.peg
   MetaNetX MNXR30965

16. Cysteine Transaminase (CYSTA), EC 2.6.1.1, 2.6.1.3
   2-Oxoglutarate + L-cysteine <-> L-glutamate + 3-mercaptopyruvate  (cytosol)
   Genes: WP_000612080.1
   KEGG R00896; MetaNetX MNXR96990

17. 2-keto-4-methylthiobutyrate transamination (UNK3), EC 2.6.1.5, 2.6.1.57
   2-keto-4-methylthiobutyrate + L-glutamate -> 2-Oxoglutarate + L-methionine  (cytosol)
   Genes: SEE10_RS38850
   KEGG R07396; MetaNetX MNXR95923

18. 3-Mercaptopyruvate:Cyanide Sulfurtransferase (HMR_6515), EC 2.8.1.2
   3-mercaptopyruvate + Sulfite -> Pyruvate + thiosulfate(2-)  (cytosol)
   Genes: SEE10_RS33890 or WP_000090727.1
   Rhea 21743; KEGG R03105

19. 3-sulfolactate bisulfite-lyase (SLBSL)
   3-Sulfolactate <-> H+ + Pyruvate + Sulfite  (cytosol)
   Genes: WP_001237787.1 or SEE10_RS40475

20. 3-Mercaptolactate:NAD+ Oxidoreductase (MCLOR), EC 1.1.1.27
   3-Mercaptolactate + NAD+ <-> H+ + 3-mercaptopyruvate + NADH  (cytosol)
   Genes: SEE10_RS42715
   MetaNetX MNXR69411

21. 3-Mercaptopyruvate Sulfurtransferase (MCPST), EC 2.8.1.2
   hydrogen cyanide + 3-mercaptopyruvate -> H+ + Pyruvate + thiocyanate  (cytosol)
   Genes: WP_000090727.1 or SEE10_RS33890
   KEGG R03106; MetaNetX MNXR101422

22. O-Acetyl-L-homoserine succinate-lyase (adding cysteine) (METB1), EC 2.5.1.48
   O-Acetyl-L-homoserine + L-cysteine -> Acetate + L-cystathionine + H+  (cytosol)
   Genes: 696865.3.1624.peg
   MetaNetX MNXR79604

23. 5 methyltetrahydropteroyltriglutamate homocysteine S methyltransferase (MTHPTGHM), EC 2.1.1.14
   5 Methyltetrahydropteroyltri L glutamate + L-homocysteine -> L-methionine + Tetrahydropteroyltri L glutamate  (cytosol)
   Genes: 696865.3.2995_18.peg
   MetaNetX MNXR7613

24. S-adenosylhomocysteine nucleosidase reversible (AHCYSNS_r), EC 3.2.2.9
   S-Adenosyl-L-homocysteine + H2O <-> Adenine + S-Ribosyl-L-homocysteine  (cytosol)
   Genes: SEE10_RS46025 and SEE10_RS46025
   MetaNetX MNXR579

25. S-ribosylhomocysteine cleavage enzyme (RHCCE), EC 4.4.1.21
   S-Ribosyl-L-homocysteine -> 4,5-dihydroxy-2,3-pentanedione + L-homocysteine  (cytosol)
   Genes: WP_001130194.1 or SEE10_RS28430
   MetaNetX MNXR4623

26. homoserine O-succinyltransferase (HSST), EC 2.3.1.46
   L-homoserine + Succinyl-CoA -> CoA + O-Succinyl-L-homoserine  (cytosol)
   Genes: 696865.3.2073.peg
   MetaNetX MNXR3051

27. RE3009C
   Phosphoadenosine phosphosulfate + Reduced thioredoxin -> 2 H+ + adenosine 3,5-bismonophosphate(4-) + Sulfite + Oxidized thioredoxin  (cytosol)
   Genes: (unknown gene and SEE10_RS24890) or WP_000534676.1
   MetaNetX MNXR83571

28. Serine acetyltransferase (EC 2.3.1.30) (SERATi)
   Acetyl-CoA + L-serine -> O-Acetyl-L-serine + CoA  (cytosol)
   Genes: 696865.3.3858_1.peg
   MetaNetX MNXR4808

29. L-Serine Ammonia-Lyase Ec:4.3.1.17 (r0060)
   L-serine -> Ammonium + Pyruvate  (cytosol)
   Genes: WP_000622076.1 or ((SEE10_RS39865 or SEE10_RS31825 or SEE10_RS36855 or SEE10_RS25040) and (SEE10_RS31825 or SEE10_RS36855 or SEE10_RS39865 or SEE10_RS25040))
   MetaNetX MNXR84190